A KEGG organism pathway
Organism: Polaribacter reichenbachii (Prokaryotes > Bacteria > Bacteroidota > Polaribacter)
Genes are placed on KEGG's reference pathway by orthology. The organism may not use every step.
Only part of this genome's gene assignments is listed here. (part 1 of 2)

## Reaction sequence 1
1. Pyruvate <=> (S)-2-Acetolactate. (S)-2-Acetolactate + CO2 <=> 2 Pyruvate (R00226, EC 2.2.1.6). Catalysed by acetolactate synthase I/II/III large subunit: BW723_07140, BW723_09855; acetolactate synthase I/III small subunit: BW723_07145.
2. (S)-2-Acetolactate <=> 3-Hydroxy-3-methyl-2-oxobutanoic acid (R05071, EC 1.1.1.86). Catalysed by ketol-acid reductoisomerase: BW723_07150.
3. 3-Hydroxy-3-methyl-2-oxobutanoic acid <=> (R)-2,3-Dihydroxy-3-methylbutanoate. (R)-2,3-Dihydroxy-3-methylbutanoate + NADP+ <=> 3-Hydroxy-3-methyl-2-oxobutanoic acid + NADPH + H+ (R04440, EC 1.1.1.86). Catalysed by ketol-acid reductoisomerase: BW723_07150.
- Alternative to steps 2-3: (S)-2-Acetolactate => (R)-2,3-Dihydroxy-3-methylbutanoate. (R)-2,3-Dihydroxy-3-methylbutanoate + NADP+ <=> (S)-2-Acetolactate + NADPH + H+ (R04439, EC 1.1.1.86). Catalysed by ketol-acid reductoisomerase: BW723_07150.
4. (R)-2,3-Dihydroxy-3-methylbutanoate <=> 3-Methyl-2-oxobutanoic acid. (R)-2,3-Dihydroxy-3-methylbutanoate <=> 3-Methyl-2-oxobutanoic acid + H2O (R04441, EC 4.2.1.9). Catalysed by dihydroxy-acid dehydratase: BW723_07135.
5. 3-Methyl-2-oxobutanoic acid <=> L-Valine. L-Valine + 2-Oxoglutarate <=> 3-Methyl-2-oxobutanoic acid + L-Glutamate (R01214, EC 2.6.1.42). Catalysed by branched-chain amino acid aminotransferase: BW723_02215, BW723_16470.
6. New starting compound: 2-Oxobutanoate <=> (S)-2-Aceto-2-hydroxybutanoate. Pyruvate + 2-Oxobutanoate <=> (S)-2-Aceto-2-hydroxybutanoate + CO2 (R08648, EC 2.2.1.6). Catalysed by acetolactate synthase I/II/III large subunit: BW723_07140, BW723_09855; acetolactate synthase I/III small subunit: BW723_07145.
7. (S)-2-Aceto-2-hydroxybutanoate <=> (R)-3-Hydroxy-3-methyl-2-oxopentanoate (R05069, EC 1.1.1.86). Catalysed by ketol-acid reductoisomerase: BW723_07150.
8. (R)-3-Hydroxy-3-methyl-2-oxopentanoate <=> (R)-2,3-Dihydroxy-3-methylpentanoate. (R)-2,3-Dihydroxy-3-methylpentanoate + NADP+ <=> (R)-3-Hydroxy-3-methyl-2-oxopentanoate + NADPH + H+ (R05068, EC 1.1.1.86). Catalysed by ketol-acid reductoisomerase: BW723_07150.
9. (R)-2,3-Dihydroxy-3-methylpentanoate <=> (S)-3-Methyl-2-oxopentanoic acid. (R)-2,3-Dihydroxy-3-methylpentanoate <=> (S)-3-Methyl-2-oxopentanoic acid + H2O (R05070, EC 4.2.1.9). Catalysed by dihydroxy-acid dehydratase: BW723_07135.
10. (S)-3-Methyl-2-oxopentanoic acid <=> L-Isoleucine. L-Isoleucine + 2-Oxoglutarate <=> (S)-3-Methyl-2-oxopentanoic acid + L-Glutamate (R02199, EC 2.6.1.42). Catalysed by branched-chain amino acid aminotransferase: BW723_02215, BW723_16470.

## Reaction sequence 2
1. 5-Phospho-alpha-D-ribose 1-diphosphate <=> 1-(5-Phospho-D-ribosyl)-ATP. 1-(5-Phospho-D-ribosyl)-ATP + Diphosphate <=> ATP + 5-Phospho-alpha-D-ribose 1-diphosphate (R01071, EC 2.4.2.17). Catalysed by ATP phosphoribosyltransferase: BW723_12140.
2. 1-(5-Phospho-D-ribosyl)-ATP <=> Phosphoribosyl-AMP. 1-(5-Phospho-D-ribosyl)-ATP + H2O <=> Phosphoribosyl-AMP + Diphosphate (R04035, EC 3.6.1.31). Catalysed by phosphoribosyl-AMP cyclohydrolase / phosphoribosyl-ATP pyrophosphohydrolase: BW723_12180.
3. Phosphoribosyl-AMP <=> 5-(5-Phospho-D-ribosylaminoformimino)-1-(5-phosphoribosyl)-imidazole-4-carboxamide. Phosphoribosyl-AMP + H2O <=> 5-(5-Phospho-D-ribosylaminoformimino)-1-(5-phosphoribosyl)-imidazole-4-carboxamide (R04037, EC 3.5.4.19). Catalysed by phosphoribosyl-AMP cyclohydrolase / phosphoribosyl-ATP pyrophosphohydrolase: BW723_12180.
4. 5-(5-Phospho-D-ribosylaminoformimino)-1-(5-phosphoribosyl)-imidazole-4-carboxamide <=> N-(5'-Phospho-D-1'-ribulosylformimino)-5-amino-1-(5''-phospho-D-ribosyl)-4-imidazolecarboxamide (R04640, EC 5.3.1.16). Catalysed by phosphoribosylformimino-5-aminoimidazole carboxamide ribotide isomerase: BW723_12170.
5. N-(5'-Phospho-D-1'-ribulosylformimino)-5-amino-1-(5''-phospho-D-ribosyl)-4-imidazolecarboxamide <=> D-erythro-1-(Imidazol-4-yl)glycerol 3-phosphate. N-(5'-Phospho-D-1'-ribulosylformimino)-5-amino-1-(5''-phospho-D-ribosyl)-4-imidazolecarboxamide + L-Glutamine <=> D-erythro-1-(Imidazol-4-yl)glycerol 3-phosphate + 1-(5'-Phosphoribosyl)-5-amino-4-imidazolecarboxamide + L-Glutamate (R04558, EC 4.3.2.10). Catalysed by imidazole glycerol-phosphate synthase subunit HisF: BW723_12175; imidazole glycerol-phosphate synthase subunit HisH: BW723_12160.
6. D-erythro-1-(Imidazol-4-yl)glycerol 3-phosphate <=> 3-(Imidazol-4-yl)-2-oxopropyl phosphate. D-erythro-1-(Imidazol-4-yl)glycerol 3-phosphate <=> 3-(Imidazol-4-yl)-2-oxopropyl phosphate + H2O (R03457, EC 4.2.1.19). Catalysed by imidazoleglycerol-phosphate dehydratase / histidinol-phosphatase: BW723_12155.
7. 3-(Imidazol-4-yl)-2-oxopropyl phosphate <=> L-Histidinol phosphate. L-Histidinol phosphate + 2-Oxoglutarate <=> 3-(Imidazol-4-yl)-2-oxopropyl phosphate + L-Glutamate (R03243, EC 2.6.1.9). Catalysed by histidinol-phosphate aminotransferase: BW723_07335, BW723_12150.
8. L-Histidinol phosphate <=> L-Histidinol. L-Histidinol phosphate + H2O <=> L-Histidinol + Orthophosphate (R03013, EC 3.1.3.15). Catalysed by imidazoleglycerol-phosphate dehydratase / histidinol-phosphatase: BW723_12155.
9. L-Histidinol <=> L-Histidinal. L-Histidinol + NAD+ <=> L-Histidinal + NADH + H+ (R03012, EC 1.1.1.23). Catalysed by histidinol dehydrogenase: BW723_12145.
10. L-Histidinal <=> L-Histidine. L-Histidinal + H2O + NAD+ <=> L-Histidine + NADH + H+ (R01163, EC 1.1.1.23). Catalysed by histidinol dehydrogenase: BW723_12145.

## Reaction sequence 3 (genes listed for only part of it)
1. L-Glutamate <=> L-Glutamyl-tRNA(Glu). tRNA(Glu) + L-Glutamate + ATP <=> L-Glutamyl-tRNA(Glu) + Diphosphate + AMP (R05578, EC 6.1.1.17). Catalysed by glutamyl-tRNA synthetase: BW723_05015.
2. L-Glutamyl-tRNA(Glu) <=> (S)-4-Amino-5-oxopentanoate. L-Glutamyl-tRNA(Glu) + NADPH + H+ <=> (S)-4-Amino-5-oxopentanoate + tRNA(Glu) + NADP+ (R04109, EC 1.2.1.70). Catalysed by glutamyl-tRNA reductase: BW723_10525.
3. (S)-4-Amino-5-oxopentanoate <=> 5-Aminolevulinate. 5-Aminolevulinate <=> (S)-4-Amino-5-oxopentanoate (R02272, EC 5.4.3.8). Catalysed by glutamate-1-semialdehyde 2,1-aminomutase: BW723_10545.
4. 5-Aminolevulinate <=> Porphobilinogen. 2 5-Aminolevulinate <=> Porphobilinogen + 2 H2O (R00036, EC 4.2.1.24). Catalysed by porphobilinogen synthase: BW723_10535.
5. Porphobilinogen <=> Hydroxymethylbilane. 4 Porphobilinogen + H2O <=> Hydroxymethylbilane + 4 Ammonia (R00084, EC 2.5.1.61). Catalysed by hydroxymethylbilane synthase: BW723_10530.
6. Hydroxymethylbilane <=> Uroporphyrinogen III. Hydroxymethylbilane <=> Uroporphyrinogen III + H2O (R03165, EC 4.2.1.75). Catalysed by uroporphyrinogen-III synthase: BW723_04675.
7. Uroporphyrinogen III <=> Coproporphyrinogen III. Uroporphyrinogen III <=> Coproporphyrinogen III + 4 CO2 (R03197, EC 4.1.1.37). Catalysed by uroporphyrinogen decarboxylase: BW723_10555.
8. Coproporphyrinogen III <=> Protoporphyrinogen IX. Coproporphyrinogen III + Oxygen <=> Protoporphyrinogen IX + 2 CO2 + 2 H2O (R03220, EC 1.3.3.3). Catalysed by coproporphyrinogen III oxidase: BW723_10570. Alternatively: Coproporphyrinogen III + 2 S-Adenosyl-L-methionine <=> Protoporphyrinogen IX + 2 CO2 + 2 L-Methionine + 2 5'-Deoxyadenosine (R06895, EC 1.3.98.3). Catalysed by oxygen-independent coproporphyrinogen III oxidase: BW723_14915.
9. Protoporphyrinogen IX => Protoporphyrin. Reaction R03222 or R09489 or R12605.
10. Protoporphyrin <=> Heme. Protoporphyrin + Fe2+ <=> Heme + 2 H+ (R00310, EC 4.98.1.1). Catalysed by protoporphyrin/coproporphyrin ferrochelatase: BW723_10510.

## Reaction sequence 4
1. L-Aspartate <=> 4-Phospho-L-aspartate. ATP + L-Aspartate <=> ADP + 4-Phospho-L-aspartate (R00480, EC 2.7.2.4). Catalysed by aspartate kinase: BW723_06905; bifunctional aspartokinase / homoserine dehydrogenase 1: BW723_07115, BW723_08745.
2. 4-Phospho-L-aspartate <=> L-Aspartate 4-semialdehyde. L-Aspartate 4-semialdehyde + Orthophosphate + NADP+ <=> 4-Phospho-L-aspartate + NADPH + H+ (R02291, EC 1.2.1.11). Catalysed by aspartate-semialdehyde dehydrogenase: BW723_03320.
3. L-Aspartate 4-semialdehyde <=> (2S,4S)-4-Hydroxy-2,3,4,5-tetrahydrodipicolinate. L-Aspartate 4-semialdehyde + Pyruvate <=> (2S,4S)-4-Hydroxy-2,3,4,5-tetrahydrodipicolinate + H2O (R10147, EC 4.3.3.7). Catalysed by 4-hydroxy-tetrahydrodipicolinate synthase: BW723_10830.
4. (2S,4S)-4-Hydroxy-2,3,4,5-tetrahydrodipicolinate <=> 2,3,4,5-Tetrahydrodipicolinate. 2,3,4,5-Tetrahydrodipicolinate + NAD+ + H2O <=> (2S,4S)-4-Hydroxy-2,3,4,5-tetrahydrodipicolinate + NADH + H+ (R04198, EC 1.17.1.8). Catalysed by 4-hydroxy-tetrahydrodipicolinate reductase: BW723_10025. Alternatively: 2,3,4,5-Tetrahydrodipicolinate + NADP+ + H2O <=> (2S,4S)-4-Hydroxy-2,3,4,5-tetrahydrodipicolinate + NADPH + H+ (R04199, EC 1.17.1.8). Catalysed by 4-hydroxy-tetrahydrodipicolinate reductase: BW723_10025.
5. 2,3,4,5-Tetrahydrodipicolinate <=> LL-2,6-Diaminoheptanedioate. LL-2,6-Diaminoheptanedioate + 2-Oxoglutarate <=> 2,3,4,5-Tetrahydrodipicolinate + L-Glutamate + H2O (R07613, EC 2.6.1.83). Catalysed by LL-diaminopimelate aminotransferase: BW723_08895.
6. LL-2,6-Diaminoheptanedioate <=> meso-2,6-Diaminoheptanedioate (R02735, EC 5.1.1.7). Catalysed by diaminopimelate epimerase: BW723_16700.
7. meso-2,6-Diaminoheptanedioate <=> L-Lysine. meso-2,6-Diaminoheptanedioate <=> L-Lysine + CO2 (R00451, EC 4.1.1.20). Catalysed by diaminopimelate decarboxylase: BW723_13315.

## Reaction sequence 5
1. Chorismate <=> Anthranilate. Chorismate + Ammonia <=> Anthranilate + Pyruvate + H2O (R00985, EC 4.1.3.27). Catalysed by anthranilate synthase component I: BW723_02045; anthranilate synthase component II: BW723_02040. Alternatively: Chorismate + L-Glutamine <=> Anthranilate + Pyruvate + L-Glutamate (R00986, EC 4.1.3.27). Catalysed by anthranilate synthase component I: BW723_02045; anthranilate synthase component II: BW723_02040.
2. Anthranilate <=> N-(5-Phospho-D-ribosyl)anthranilate. N-(5-Phospho-D-ribosyl)anthranilate + Diphosphate <=> Anthranilate + 5-Phospho-alpha-D-ribose 1-diphosphate (R01073, EC 2.4.2.18). Catalysed by anthranilate phosphoribosyltransferase: BW723_02035.
3. N-(5-Phospho-D-ribosyl)anthranilate <=> 1-(2-Carboxyphenylamino)-1-deoxy-D-ribulose 5-phosphate (R03509, EC 5.3.1.24). Catalysed by phosphoribosylanthranilate isomerase: BW723_02025.
4. 1-(2-Carboxyphenylamino)-1-deoxy-D-ribulose 5-phosphate <=> Indoleglycerol phosphate. 1-(2-Carboxyphenylamino)-1-deoxy-D-ribulose 5-phosphate <=> Indoleglycerol phosphate + CO2 + H2O (R03508, EC 4.1.1.48). Catalysed by indole-3-glycerol phosphate synthase: BW723_02030.
5. Indoleglycerol phosphate <=> L-Tryptophan. L-Serine + Indoleglycerol phosphate <=> L-Tryptophan + D-Glyceraldehyde 3-phosphate + H2O (R02722, EC 4.2.1.20). Catalysed by tryptophan synthase alpha chain: BW723_02015; tryptophan synthase beta chain: BW723_02020.

## Reaction sequence 6
1. L-Aspartate <=> 4-Phospho-L-aspartate. Reaction R00480 (BW723_06905, BW723_07115, BW723_08745), as in step 1 of reaction sequence 4.
2. 4-Phospho-L-aspartate <=> L-Aspartate 4-semialdehyde. Reaction R02291 (BW723_03320), as in step 2 of reaction sequence 4.
3. L-Aspartate 4-semialdehyde <=> L-Homoserine. L-Homoserine + NAD+ <=> L-Aspartate 4-semialdehyde + NADH + H+ (R01773, EC 1.1.1.3). Catalysed by bifunctional aspartokinase / homoserine dehydrogenase 1: BW723_07115, BW723_08745. Alternatively: L-Homoserine + NADP+ <=> L-Aspartate 4-semialdehyde + NADPH + H+ (R01775, EC 1.1.1.3). Catalysed by bifunctional aspartokinase / homoserine dehydrogenase 1: BW723_07115, BW723_08745.
4. L-Homoserine <=> O-Phospho-L-homoserine. ATP + L-Homoserine <=> ADP + O-Phospho-L-homoserine (R01771, EC 2.7.1.39). Catalysed by homoserine kinase: BW723_07110.
5. O-Phospho-L-homoserine <=> L-Threonine. O-Phospho-L-homoserine + H2O <=> L-Threonine + Orthophosphate (R01466, EC 4.2.3.1). Catalysed by threonine synthase: BW723_07105.

## Reaction sequence 7 (genes listed for only part of it)
1. Geranylgeranyl diphosphate <=> Prephytoene diphosphate. 2 Geranylgeranyl diphosphate <=> Diphosphate + Prephytoene diphosphate (R02065, EC 2.5.1.32). Catalysed by 15-cis-phytoene synthase: BW723_12535.
2. Prephytoene diphosphate <=> 15-cis-Phytoene. Prephytoene diphosphate <=> Diphosphate + 15-cis-Phytoene (R04218, EC 2.5.1.32). Catalysed by 15-cis-phytoene synthase: BW723_12535.
3. 15-cis-Phytoene <=> 15,9'-dicis-Phytofluene. Reaction R09653.
4. 15,9'-dicis-Phytofluene <=> 9,15,9'-tricis-zeta-Carotene. Reaction R09654.
5. 9,15,9'-tricis-zeta-Carotene <=> 9,9'-dicis-zeta-Carotene. Reaction R09655.
6. 9,9'-dicis-zeta-Carotene <=> 7,9,9'-tricis-Neurosporene. Reaction R09656.
7. 7,9,9'-tricis-Neurosporene <=> 7,9,7',9'-tetracis-Lycopene. Reaction R09658.
8. 7,9,7',9'-tetracis-Lycopene <=> Lycopene. Reaction R07512.
9. From the product of step 2: 15-cis-Phytoene <=> all-trans-Phytofluene. 15-cis-Phytoene + Acceptor <=> all-trans-Phytofluene + Reduced acceptor (R09692, EC 1.3.99.28, 1.3.99.29, 1.3.99.31). Catalysed by phytoene desaturase: BW723_12530.
10. all-trans-Phytofluene <=> all-trans-zeta-Carotene. all-trans-Phytofluene + Acceptor <=> all-trans-zeta-Carotene + Reduced acceptor (R04787, EC 1.3.99.28, 1.3.99.29, 1.3.99.31). Catalysed by phytoene desaturase: BW723_12530.
11. all-trans-zeta-Carotene <=> all-trans-Neurosporene. all-trans-zeta-Carotene + Reduced acceptor + Oxygen <=> all-trans-Neurosporene + 2 H2O + Acceptor (R04798, EC 1.3.99.26, 1.3.99.28, 1.3.99.31). Catalysed by phytoene desaturase: BW723_12530.
12. all-trans-Neurosporene <=> Lycopene. all-trans-Neurosporene + Reduced acceptor + Oxygen <=> Lycopene + Acceptor + 2 H2O (R04800, EC 1.3.99.26, 1.3.99.31). Catalysed by phytoene desaturase: BW723_12530.

## Reaction sequence 8
1. 3-Methyl-2-oxobutanoic acid + Acetyl-CoA <=> alpha-Isopropylmalate. alpha-Isopropylmalate + CoA <=> Acetyl-CoA + 3-Methyl-2-oxobutanoic acid + H2O (R01213, EC 2.3.3.13). Catalysed by 2-isopropylmalate synthase: BW723_07125.
2. alpha-Isopropylmalate <=> (2R,3S)-3-Isopropylmalate. alpha-Isopropylmalate <=> 2-Isopropylmaleate + H2O (R03968, EC 4.2.1.33). Catalysed by 3-isopropylmalate/(R)-2-methylmalate dehydratase large subunit: BW723_11425; 3-isopropylmalate/(R)-2-methylmalate dehydratase small subunit: BW723_11430. Then: (2R,3S)-3-Isopropylmalate <=> 2-Isopropylmaleate + H2O (R04001, EC 4.2.1.33). Catalysed by 3-isopropylmalate/(R)-2-methylmalate dehydratase large subunit: BW723_11425; 3-isopropylmalate/(R)-2-methylmalate dehydratase small subunit: BW723_11430.
3. (2R,3S)-3-Isopropylmalate => 4-Methyl-2-oxopentanoate. (2R,3S)-3-Isopropylmalate + NAD+ <=> (2S)-2-Isopropyl-3-oxosuccinate + NADH + H+ (R04426, EC 1.1.1.85). Catalysed by 3-isopropylmalate dehydrogenase: BW723_07130, BW723_11440. Then: 4-Methyl-2-oxopentanoate + CO2 <=> (2S)-2-Isopropyl-3-oxosuccinate (R01652). Non-enzymatic.

## Reaction sequence 9
1. D-Glucose 1-phosphate <=> dTDP-glucose. dTTP + D-Glucose 1-phosphate <=> Diphosphate + dTDP-glucose (R02328, EC 2.7.7.24). Catalysed by glucose-1-phosphate thymidylyltransferase: BW723_02935, BW723_03035, BW723_17160.
2. dTDP-glucose <=> dTDP-4-oxo-6-deoxy-D-glucose. dTDP-glucose <=> dTDP-4-oxo-6-deoxy-D-glucose + H2O (R06513, EC 4.2.1.46). Catalysed by dTDP-glucose 4,6-dehydratase: BW723_03040.
3. dTDP-4-oxo-6-deoxy-D-glucose <=> dTDP-4-dehydro-beta-L-rhamnose (R06514, EC 5.1.3.13). Catalysed by dTDP-4-dehydrorhamnose 3,5-epimerase: BW723_03030.
4. dTDP-4-dehydro-beta-L-rhamnose <=> dTDP-L-rhamnose. dTDP-L-rhamnose + NADP+ <=> dTDP-4-dehydro-beta-L-rhamnose + NADPH + H+ (R02777, EC 1.1.1.133). Catalysed by dTDP-4-dehydrorhamnose reductase: BW723_10105.

## Reaction sequence 10
1. Dimethylallyl diphosphate + Isopentenyl diphosphate <=> Geranyl diphosphate. Dimethylallyl diphosphate + Isopentenyl diphosphate <=> Diphosphate + Geranyl diphosphate (R01658, EC 2.5.1.1). Catalysed by geranylgeranyl diphosphate synthase, type II: BW723_05305.
2. Geranyl diphosphate + Isopentenyl diphosphate <=> trans,trans-Farnesyl diphosphate. Geranyl diphosphate + Isopentenyl diphosphate <=> Diphosphate + trans,trans-Farnesyl diphosphate (R02003, EC 2.5.1.10). Catalysed by geranylgeranyl diphosphate synthase, type II: BW723_05305.
3. trans,trans-Farnesyl diphosphate + Isopentenyl diphosphate <=> Geranylgeranyl diphosphate. trans,trans-Farnesyl diphosphate + Isopentenyl diphosphate <=> Diphosphate + Geranylgeranyl diphosphate (R02061, EC 2.5.1.29). Catalysed by geranylgeranyl diphosphate synthase, type II: BW723_05305.

## Reaction sequence 11 (genes listed for only part of it)
1. GTP <=> 2,5-Diamino-6-(5-phospho-D-ribosylamino)pyrimidin-4(3H)-one. GTP + 4 H2O <=> Formate + 2,5-Diamino-6-(5-phospho-D-ribosylamino)pyrimidin-4(3H)-one + 2 Orthophosphate (R00425, EC 3.5.4.25). Catalysed by 3,4-dihydroxy 2-butanone 4-phosphate synthase / GTP cyclohydrolase II: BW723_15705.
2. 2,5-Diamino-6-(5-phospho-D-ribosylamino)pyrimidin-4(3H)-one <=> 5-Amino-6-(5'-phosphoribosylamino)uracil. 2,5-Diamino-6-(5-phospho-D-ribosylamino)pyrimidin-4(3H)-one + H2O <=> 5-Amino-6-(5'-phosphoribosylamino)uracil + Ammonia (R03459, EC 3.5.4.26). Catalysed by diaminohydroxyphosphoribosylaminopyrimidine deaminase / 5-amino-6-(5-phosphoribosylamino)uracil reductase: BW723_16770.
3. 5-Amino-6-(5'-phosphoribosylamino)uracil <=> 5-Amino-6-(5'-phospho-D-ribitylamino)uracil. 5-Amino-6-(5'-phospho-D-ribitylamino)uracil + NADP+ <=> 5-Amino-6-(5'-phosphoribosylamino)uracil + NADPH + H+ (R03458, EC 1.1.1.193). Catalysed by diaminohydroxyphosphoribosylaminopyrimidine deaminase / 5-amino-6-(5-phosphoribosylamino)uracil reductase: BW723_16770.
4. 5-Amino-6-(5'-phospho-D-ribitylamino)uracil <=> 5-Amino-6-(1-D-ribitylamino)uracil. Reaction R07280.
5. New starting compound: D-Ribulose 5-phosphate <=> L-3,4-Dihydroxybutan-2-one 4-phosphate. D-Ribulose 5-phosphate <=> L-3,4-Dihydroxybutan-2-one 4-phosphate + Formate (R07281, EC 4.1.99.12). Catalysed by 3,4-dihydroxy 2-butanone 4-phosphate synthase / GTP cyclohydrolase II: BW723_15705.
6. 5-Amino-6-(1-D-ribitylamino)uracil + L-3,4-Dihydroxybutan-2-one 4-phosphate <=> 6,7-Dimethyl-8-(D-ribityl)lumazine. 5-Amino-6-(1-D-ribitylamino)uracil + L-3,4-Dihydroxybutan-2-one 4-phosphate <=> 6,7-Dimethyl-8-(D-ribityl)lumazine + 2 H2O + Orthophosphate (R04457, EC 2.5.1.78). Catalysed by 6,7-dimethyl-8-ribityllumazine synthase: BW723_12055.
7. 6,7-Dimethyl-8-(D-ribityl)lumazine <=> Riboflavin. 2 6,7-Dimethyl-8-(D-ribityl)lumazine <=> Riboflavin + 5-Amino-6-(1-D-ribitylamino)uracil (R00066, EC 2.5.1.9). Catalysed by riboflavin synthase: BW723_04520.
8. Riboflavin <=> FMN. ATP + Riboflavin <=> ADP + FMN (R00549, EC 2.7.1.26). Catalysed by riboflavin kinase / FMN adenylyltransferase: BW723_04825.
9. FMN <=> FAD. ATP + FMN <=> Diphosphate + FAD (R00161, EC 2.7.7.2). Catalysed by riboflavin kinase / FMN adenylyltransferase: BW723_04825.

## Reaction sequence 12 (genes listed for only part of it)
1. Chorismate <=> Isochorismate (R01717, EC 5.4.4.2). Catalysed by isochorismate synthase: BW723_15130.
2. Isochorismate <=> 2-Succinyl-5-enolpyruvyl-6-hydroxy-3-cyclohexene-1-carboxylate. Isochorismate + 2-Oxoglutarate <=> 2-Succinyl-5-enolpyruvyl-6-hydroxy-3-cyclohexene-1-carboxylate + CO2 (R08165, EC 2.2.1.9). Catalysed by 2-succinyl-5-enolpyruvyl-6-hydroxy-3-cyclohexene-1-carboxylate synthase: BW723_11025.
3. 2-Succinyl-5-enolpyruvyl-6-hydroxy-3-cyclohexene-1-carboxylate <=> (1R,6R)-6-Hydroxy-2-succinylcyclohexa-2,4-diene-1-carboxylate. Reaction R08166.
4. (1R,6R)-6-Hydroxy-2-succinylcyclohexa-2,4-diene-1-carboxylate <=> 2-Succinylbenzoate. 2-Succinylbenzoate + H2O <=> (1R,6R)-6-Hydroxy-2-succinylcyclohexa-2,4-diene-1-carboxylate (R04031, EC 4.2.1.113). Catalysed by o-succinylbenzoate synthase: BW723_14965.
5. 2-Succinylbenzoate <=> 2-Succinylbenzoyl-CoA. ATP + 2-Succinylbenzoate + CoA <=> AMP + Diphosphate + 2-Succinylbenzoyl-CoA (R04030, EC 6.2.1.26). Catalysed by o-succinylbenzoate---CoA ligase: BW723_14955.
6. 2-Succinylbenzoyl-CoA <=> 1,4-Dihydroxy-2-naphthoyl-CoA. 2-Succinylbenzoyl-CoA <=> 1,4-Dihydroxy-2-naphthoyl-CoA + H2O (R07263, EC 4.1.3.36). Catalysed by naphthoate synthase: BW723_11040.
7. 1,4-Dihydroxy-2-naphthoyl-CoA <=> 1,4-Dihydroxy-2-naphthoate. 1,4-Dihydroxy-2-naphthoyl-CoA + H2O <=> 1,4-Dihydroxy-2-naphthoate + CoA (R07262, EC 3.1.2.28). Catalysed by 1,4-dihydroxy-2-naphthoyl-CoA hydrolase: BW723_15135.
8. 1,4-Dihydroxy-2-naphthoate + all-trans-Polyprenyl diphosphate <=> Demethylmenaquinol. all-trans-Polyprenyl diphosphate + 1,4-Dihydroxy-2-naphthoate <=> Demethylmenaquinol + Diphosphate + CO2 (R10757, EC 2.5.1.74). Catalysed by 1,4-dihydroxy-2-naphthoate polyprenyltransferase: BW723_14980.
9. Demethylmenaquinol <=> Menaquinol. Demethylmenaquinol + S-Adenosyl-L-methionine <=> Menaquinol + S-Adenosyl-L-homocysteine (R09736, EC 2.1.1.163). Catalysed by demethylmenaquinone methyltransferase / 2-methoxy-6-polyprenyl-1,4-benzoquinol methylase: BW723_02450.

## Reaction sequence 13 (genes listed for only part of it)
1. L-Glutamyl-tRNA(Glu) <=> (S)-4-Amino-5-oxopentanoate. Reaction R04109 (BW723_10525), as in step 2 of reaction sequence 3.
2. (S)-4-Amino-5-oxopentanoate <=> 5-Aminolevulinate. Reaction R02272 (BW723_10545), as in step 3 of reaction sequence 3.
3. 5-Aminolevulinate <=> Porphobilinogen. Reaction R00036 (BW723_10535), as in step 4 of reaction sequence 3.
4. Porphobilinogen <=> Hydroxymethylbilane. Reaction R00084 (BW723_10530), as in step 5 of reaction sequence 3.
5. Hydroxymethylbilane <=> Uroporphyrinogen III. Reaction R03165 (BW723_04675), as in step 6 of reaction sequence 3.
6. Uroporphyrinogen III <=> Precorrin 2. 2 S-Adenosyl-L-methionine + Uroporphyrinogen III <=> 2 S-Adenosyl-L-homocysteine + Precorrin 2 (R03194, EC 2.1.1.107). Catalysed by uroporphyrin-III C-methyltransferase: BW723_08795.
7. Precorrin 2 <=> Sirohydrochlorin. Precorrin 2 + NAD+ <=> Sirohydrochlorin + NADH + H+ (R03947, EC 1.3.1.76). Catalysed by precorrin-2 dehydrogenase: BW723_08800.
8. Sirohydrochlorin <=> Siroheme. Reaction R02864.

## Reaction sequence 14 (genes listed for only part of it)
1. Phosphoenolpyruvate + D-Erythrose 4-phosphate <=> 2-Dehydro-3-deoxy-D-arabino-heptonate 7-phosphate. Reaction R01826.
2. 2-Dehydro-3-deoxy-D-arabino-heptonate 7-phosphate <=> 3-Dehydroquinate. 2-Dehydro-3-deoxy-D-arabino-heptonate 7-phosphate <=> 3-Dehydroquinate + Orthophosphate (R03083, EC 4.2.3.4). Catalysed by 3-dehydroquinate synthase: BW723_15510.
3. 3-Dehydroquinate <=> 3-Dehydroshikimate. 3-Dehydroquinate <=> 3-Dehydroshikimate + H2O (R03084, EC 4.2.1.10). Catalysed by 3-dehydroquinate dehydratase II: BW723_12805.
4. 3-Dehydroshikimate <=> Shikimate. Reaction R02413.
5. Shikimate <=> Shikimate 3-phosphate. ATP + Shikimate <=> ADP + Shikimate 3-phosphate (R02412, EC 2.7.1.71). Catalysed by shikimate kinase: BW723_11870.
6. Shikimate 3-phosphate <=> 5-O-(1-Carboxyvinyl)-3-phosphoshikimate. Phosphoenolpyruvate + Shikimate 3-phosphate <=> Orthophosphate + 5-O-(1-Carboxyvinyl)-3-phosphoshikimate (R03460, EC 2.5.1.19). Catalysed by 3-phosphoshikimate 1-carboxyvinyltransferase: BW723_02860.
7. 5-O-(1-Carboxyvinyl)-3-phosphoshikimate <=> Chorismate. 5-O-(1-Carboxyvinyl)-3-phosphoshikimate <=> Chorismate + Orthophosphate (R01714, EC 4.2.3.5). Catalysed by chorismate synthase: BW723_10235.

## Reaction sequence 15 (genes listed for only part of it)
1. Acetyl-CoA + Oxaloacetate <=> Citrate. Citrate + CoA <=> Acetyl-CoA + H2O + Oxaloacetate (R00351, EC 2.3.3.1). Catalysed by citrate synthase: BW723_01420.
2. Citrate <=> cis-Aconitate. Citrate <=> cis-Aconitate + H2O (R01325, EC 4.2.1.3). Catalysed by aconitate hydratase 2 / 2-methylisocitrate dehydratase: BW723_13410; aconitate hydratase A / 2-methylisocitrate dehydratase: BW723_13415.
3. cis-Aconitate <=> Isocitrate. Isocitrate <=> cis-Aconitate + H2O (R01900, EC 4.2.1.3). Catalysed by aconitate hydratase 2 / 2-methylisocitrate dehydratase: BW723_13410; aconitate hydratase A / 2-methylisocitrate dehydratase: BW723_13415.
4. Isocitrate <=> Glyoxylate. Reaction R00479.
5. Acetyl-CoA + Glyoxylate => (S)-Malate. Reaction R00472 or R00473 then R10612.
6. (S)-Malate <=> Oxaloacetate. (S)-Malate + NAD+ <=> Oxaloacetate + NADH + H+ (R00342, EC 1.1.1.37). Catalysed by malate dehydrogenase: BW723_02085.

## Reaction sequence 16 (genes listed for only part of it)
1. L-Valine <=> 3-Methyl-2-oxobutanoic acid. Reaction R01214 (BW723_02215, BW723_16470), as in step 5 of reaction sequence 1.
2. 3-Methyl-2-oxobutanoic acid <=> 2-Dehydropantoate. 5,10-Methylenetetrahydrofolate + 3-Methyl-2-oxobutanoic acid + H2O <=> Tetrahydrofolate + 2-Dehydropantoate (R01226, EC 2.1.2.11). Catalysed by 3-methyl-2-oxobutanoate hydroxymethyltransferase: BW723_04940.
3. 2-Dehydropantoate <=> (R)-Pantoate. Reaction R02472.
4. New starting compound: L-Aspartate <=> beta-Alanine. L-Aspartate <=> beta-Alanine + CO2 (R00489, EC 4.1.1.11). Catalysed by aspartate 1-decarboxylase: BW723_04655.
5. (R)-Pantoate + beta-Alanine <=> Pantothenate. ATP + (R)-Pantoate + beta-Alanine <=> AMP + Diphosphate + Pantothenate (R02473, EC 6.3.2.1). Catalysed by pantoate--beta-alanine ligase: BW723_04650.

## Reaction sequence 17 (genes listed for only part of it)
1. Acetyl-CoA <=> Acetoacetyl-CoA. 2 Acetyl-CoA <=> CoA + Acetoacetyl-CoA (R00238, EC 2.3.1.16, 2.3.1.9). Catalysed by acetyl-CoA C-acetyltransferase: BW723_10615; acetyl-CoA acyltransferase: BW723_00230.
2. Acetoacetyl-CoA + Acetyl-CoA <=> (S)-3-Hydroxy-3-methylglutaryl-CoA. Reaction R01978.
3. (S)-3-Hydroxy-3-methylglutaryl-CoA <=> (R)-Mevalonate. Reaction R02082.
4. (R)-Mevalonate <=> (R)-5-Phosphomevalonate. ATP + (R)-Mevalonate <=> ADP + (R)-5-Phosphomevalonate (R02245, EC 2.7.1.36). Catalysed by mevalonate kinase: BW723_01325.
5. (R)-5-Phosphomevalonate <=> (R)-5-Diphosphomevalonate. Reaction R03245.
6. (R)-5-Diphosphomevalonate <=> Isopentenyl diphosphate. ATP + (R)-5-Diphosphomevalonate <=> ADP + Orthophosphate + Isopentenyl diphosphate + CO2 (R01121, EC 4.1.1.33). Catalysed by diphosphomevalonate decarboxylase: BW723_01335.
7. Isopentenyl diphosphate <=> Dimethylallyl diphosphate (R01123, EC 5.3.3.2). Catalysed by isopentenyl-diphosphate Delta-isomerase: BW723_11720, BW723_16895.

## Reaction sequence 18 (genes listed for only part of it)
1. Ammonia <=> L-Glutamine. ATP + L-Glutamate + Ammonia <=> ADP + Orthophosphate + L-Glutamine (R00253, EC 6.3.1.2). Catalysed by glutamine synthetase: BW723_08220, BW723_08225.
2. L-Glutamine <=> Carbamoyl phosphate. 2 ATP + L-Glutamine + HCO3- + H2O <=> 2 ADP + Orthophosphate + L-Glutamate + Carbamoyl phosphate (R00575, EC 6.3.5.5). Catalysed by carbamoyl-phosphate synthase large subunit: BW723_10925; carbamoyl-phosphate synthase small subunit: BW723_01430.
3. Carbamoyl phosphate <=> L-Citrulline. Reaction R01398.
4. L-Citrulline <=> N-(L-Arginino)succinate. ATP + L-Citrulline + L-Aspartate <=> AMP + Diphosphate + N-(L-Arginino)succinate (R01954, EC 6.3.4.5). Catalysed by argininosuccinate synthase: BW723_12635.
5. N-(L-Arginino)succinate <=> L-Arginine. N-(L-Arginino)succinate <=> Fumarate + L-Arginine (R01086, EC 4.3.2.1). Catalysed by argininosuccinate lyase: BW723_12590.
6. L-Arginine <=> CO2 + Ammonia. Reaction R13308.

## Reaction sequence 19
1. Chorismate <=> Prephenate (R01715, EC 5.4.99.5). Catalysed by chorismate mutase: BW723_08905.
2. Prephenate <=> Phenylpyruvate. Prephenate <=> Phenylpyruvate + H2O + CO2 (R01373, EC 4.2.1.51). Catalysed by prephenate dehydratase: BW723_08890.
3. Phenylpyruvate <=> L-Phenylalanine. L-Phenylalanine + 2-Oxoglutarate <=> Phenylpyruvate + L-Glutamate (R00694, EC 2.6.1.1, 2.6.1.9). Catalysed by aspartate aminotransferase: BW723_00985, BW723_11320; histidinol-phosphate aminotransferase: BW723_07335, BW723_12150.

## Reaction sequence 20 (genes listed for only part of it)
1. D-Glucose 1-phosphate <=> ADP-glucose. ATP + D-Glucose 1-phosphate <=> Diphosphate + ADP-glucose (R00948, EC 2.7.7.27). Catalysed by glucose-1-phosphate adenylyltransferase: BW723_09470.
2. ADP-glucose <=> Amylose. ADP-glucose + Amylose <=> ADP + Amylose (R02421, EC 2.4.1.21). Catalysed by starch synthase: BW723_04645, BW723_09475.
3. Amylose <=> Starch (R02110, EC 2.4.1.18). Catalysed by 1,4-alpha-glucan branching enzyme: BW723_09465.
4. Starch <=> Maltodextrin. Reaction R11261.
5. Maltodextrin <=> 1-alpha-D-[(1->4)-alpha-D-Glucosyl](n-1)-alpha-D-glucopyranoside. Reaction R01824.
6. 1-alpha-D-[(1->4)-alpha-D-Glucosyl](n-1)-alpha-D-glucopyranoside <=> alpha,alpha-Trehalose. Reaction R11256.

## Reaction sequence 21 (genes listed for only part of it)
1. Lycopene <=> gamma-Carotene. Reaction R05341.
2. gamma-Carotene <=> beta-Carotene. Reaction R03824.
3. beta-Carotene <=> beta-Cryptoxanthin. beta-Carotene + 2 Reduced ferredoxin + H+ + Oxygen <=> beta-Cryptoxanthin + 2 Oxidized ferredoxin + H2O (R07558, EC 1.14.15.24). Catalysed by beta-carotene 3-hydroxylase: BW723_12540.
4. beta-Cryptoxanthin <=> Zeaxanthin. beta-Cryptoxanthin + 2 Reduced ferredoxin + H+ + Oxygen <=> Zeaxanthin + 2 Oxidized ferredoxin + H2O (R07559, EC 1.14.15.24). Catalysed by beta-carotene 3-hydroxylase: BW723_12540.

## Further reactions
- 3-Oxo-OPC8-CoA <=> OPC6-CoA. OPC6-CoA + Acetyl-CoA <=> CoA + 3-Oxo-OPC8-CoA (R07891, EC 2.3.1.16). Catalysed by acetyl-CoA acyltransferase: BW723_00230.
- 3-Oxo-OPC6-CoA <=> OPC4-CoA. OPC4-CoA + Acetyl-CoA <=> CoA + 3-Oxo-OPC6-CoA (R07895, EC 2.3.1.16). Catalysed by acetyl-CoA acyltransferase: BW723_00230.
- 3-Oxo-OPC4-CoA <=> (+)-7-Isojasmonic acid CoA. (+)-7-Isojasmonic acid CoA + Acetyl-CoA <=> CoA + 3-Oxo-OPC4-CoA (R07899, EC 2.3.1.16). Catalysed by acetyl-CoA acyltransferase: BW723_00230.
- (S)-3-Hydroxy-3-methylglutaryl-CoA <=> (R)-Mevalonate. (R)-Mevalonate + CoA + 2 NAD+ <=> (S)-3-Hydroxy-3-methylglutaryl-CoA + 2 NADH + 2 H+ (R02081, EC 1.1.1.88). Catalysed by hydroxymethylglutaryl-CoA reductase: BW723_00785.
- Glycine <=> L-Serine. 5,10-Methylenetetrahydrofolate + Glycine + H2O <=> Tetrahydrofolate + L-Serine (R00945, EC 2.1.2.1). Catalysed by glycine hydroxymethyltransferase: glyA (BW723_13710).
- Hydroxypyruvate <=> D-Glycerate. D-Glycerate + NAD+ <=> Hydroxypyruvate + NADH + H+ (R01388, EC 1.1.1.81). Catalysed by glyoxylate/hydroxypyruvate reductase: BW723_16085.
- Hydroxypyruvate <=> D-Glycerate. D-Glycerate + NADP+ <=> Hydroxypyruvate + NADPH + H+ (R01392, EC 1.1.1.79, 1.1.1.81). Catalysed by glyoxylate/hydroxypyruvate reductase: BW723_16085.
- Glycine <=> Ammonia. Glycine + Tetrahydrofolate + NAD+ <=> 5,10-Methylenetetrahydrofolate + Ammonia + CO2 + NADH + H+ (R01221, EC 1.4.1.27). Catalysed by glycine cleavage system P protein (glycine dehydrogenase): BW723_01135; dihydrolipoyl dehydrogenase: BW723_07465, BW723_11165; glycine cleavage system T protein (aminomethyltransferase): BW723_13245; glycine cleavage system H protein: BW723_09085.
- 2-Methoxy-6-all-trans-polyprenyl-1,4-benzoquinol <=> 5-Methoxy-2-methyl-3-(all-trans-polyprenyl)benzene-1,4-diol. S-Adenosyl-L-methionine + 2-Methoxy-6-all-trans-polyprenyl-1,4-benzoquinol <=> S-Adenosyl-L-homocysteine + 5-Methoxy-2-methyl-3-(all-trans-polyprenyl)benzene-1,4-diol (R09737, EC 2.1.1.201). Catalysed by demethylmenaquinone methyltransferase / 2-methoxy-6-polyprenyl-1,4-benzoquinol methylase: BW723_02450.
- D-Fructose 6-phosphate <=> D-Mannose 6-phosphate. D-Mannose 6-phosphate <=> D-Fructose 6-phosphate (R00772, EC 5.3.1.8). Catalysed by mannose-6-phosphate isomerase: BW723_06070.
- D-Mannose 6-phosphate <=> D-Mannose 1-phosphate (R01818, EC 5.4.2.8). Catalysed by phosphomannomutase: BW723_16630.
- D-Glyceraldehyde 3-phosphate + Pyruvate <=> 1-Deoxy-D-xylulose 5-phosphate. Pyruvate + D-Glyceraldehyde 3-phosphate <=> 1-Deoxy-D-xylulose 5-phosphate + CO2 (R05636, EC 2.2.1.7). Catalysed by 1-deoxy-D-xylulose-5-phosphate synthase: BW723_09170.
- Indoleglycerol phosphate <=> Indole. Indoleglycerol phosphate <=> Indole + D-Glyceraldehyde 3-phosphate (R02340, EC 4.2.1.20). Catalysed by tryptophan synthase alpha chain: BW723_02015; tryptophan synthase beta chain: BW723_02020.

This pathway is Biosynthesis of secondary metabolites - Polaribacter reichenbachii.
KEGG pathway prn01110
Class: Pathway map
